One subsystem of Lactobacillus salivarius strain AH43324 (Tjmoutinho/Lactobacillus), a genome-scale metabolic model of Ligilactobacillus salivarius: 4 reactions and 1 gene.
The model file names no subsystems; reactions are grouped by the subsystem or pathway that their identifiers have in BiGG, VMH, KEGG or MetaCyc, so a group may be only a fragment of its pathway.

1. rxn07312, EC 2.1.1.41
   S-Adenosyl-L-methionine + Cycloartenol <=> S-Adenosyl-homocysteine + H+ + 24-Methylenecycloartanol  (cytosol)
   Genes: 1624__SBML_DOTFSBML_DOT__peg_._617

2. S-Adenosyl-L-methionine:zymosterol C-methyltransferase, EC 2.1.1.41
   S-Adenosyl-L-methionine + Zymosterol <=> S-Adenosyl-homocysteine + H+ + Fecosterol  (cytosol)
   Genes: 1624__SBML_DOTFSBML_DOT__peg_._617

3. (S)-2,3-Epoxysqualene mutase (cyclizing, lanosterol-forming), EC 5.4.99.7
   Lanosterol => Squalene 2,3-oxide  (cytosol)

4. squalene,NADPH:oxygen oxidoreductase (2,3-epoxidizing), EC 1.14.13.132, 1.14.99.7
   H2O + NADP + Squalene 2,3-oxide => NADPH + O2 + H+ + Supraene  (cytosol)

Subsystem: Steroid biosynthesis